GCA_003086385 (mjrimon/Sulfolobus-panGEM): lupulone and humulone biosynthesis
Organism: an organism or community that the file does not name
3 reactions and 1 gene.
The model file names no subsystems; reactions are grouped by the subsystem or pathway that their identifiers have in BiGG, VMH, KEGG or MetaCyc, so a group may be only a fragment of its pathway.

reaction | equation | compartment | EC | gene rule | PMID
rxn00175_c0: Acetate:CoA ligase (AMP-forming) | ATP + CoA + Acetate → H+ + PPi + AMP + Acetyl-CoA | cytosol | 6.2.1.1 | gp_WP_062421136_1 | -
rxn00226_c0: ATP:acetate adenylyltransferase | ATP + Acetate → PPi + Acetyl adenylate | cytosol | 6.2.1.1 | gp_WP_062421136_1 | -
rxn00176_c0: acetyl adenylate:CoA acetyltransferase | CoA + Acetyl adenylate → H+ + AMP + Acetyl-CoA | cytosol | 6.2.1.1 | gp_WP_062421136_1 | -